One subsystem of AGORA2 Paraclostridium bifermentans ATCC 638, a genome-scale metabolic model of Paraclostridium bifermentans ATCC 638, version 2.01: 9 reactions and 10 genes.
Reactions are grouped by the subsystem they have in other AGORA2 strains.

1. NAD Kinase, EC 2.7.1.23
   ATP + Nicotinamide adenine dinucleotide → ADP + proton + Nicotinamide adenine dinucleotide phosphate  (cytoplasm)
   Genes: Paraclostridium_bifermentans_ATCC_638__.RAST.CDS.639

2. NAD kinase (dTTP), EC 2.7.1.23
   dTTP + Nicotinamide adenine dinucleotide → dTDP + proton + Nicotinamide adenine dinucleotide phosphate  (cytoplasm)
   Genes: Paraclostridium_bifermentans_ATCC_638__.RAST.CDS.639

3. Purine-Nucleoside Phosphorylase, EC 2.4.2.-, 2.4.2.1
   hydrogenphosphate + N-Ribosylnicotinamide ⇌ proton + Nicotinamide + alpha-D-Ribose 1-phosphate  (cytoplasm)
   Genes: Paraclostridium_bifermentans_ATCC_638__.RAST.CDS.2625 or Paraclostridium_bifermentans_ATCC_638__.RAST.CDS.1799 or Paraclostridium_bifermentans_ATCC_638__.RAST.CDS.972

4. nicotinamidase, EC 3.5.1.19
   Water + Nicotinamide → Nicotinate + Ammonium  (cytoplasm)
   Genes: Paraclostridium_bifermentans_ATCC_638__.RAST.CDS.2295 or Paraclostridium_bifermentans_ATCC_638__.RAST.CDS.2077

5. NAPRTase, EC 2.4.2.11
   proton + Nicotinate + 5-Phospho-alpha-D-ribose 1-diphosphate → Nicotinate D-ribonucleotide + Diphosphate  (cytoplasm)
   Genes: Paraclostridium_bifermentans_ATCC_638__.RAST.CDS.3139

6. Nicotinate-Nucleotide Adenylyltransferase, EC 2.7.7.1, 2.7.7.18
   ATP + proton + Nicotinate D-ribonucleotide → Deamino-NAD+ + Diphosphate  (cytoplasm)
   Genes: Paraclostridium_bifermentans_ATCC_638__.RAST.CDS.714

7. NAD synthase (nh3), EC 6.3.1.5, 6.3.5.1
   ATP + Deamino-NAD+ + Ammonium → AMP + proton + Nicotinamide adenine dinucleotide + Diphosphate  (cytoplasm)
   Genes: Paraclostridium_bifermentans_ATCC_638__.RAST.CDS.377

8. Nicotinate-nucleotide dimethylbenzimidazole phosphoribosyltransferase, EC 2.4.2.21
   5,6-Dimethylbenzimidazole + Nicotinate D-ribonucleotide → N1-(5-Phospho-alpha-D-ribosyl)-5,6-dimethylbenzimidazole + proton + Nicotinate  (cytoplasm)
   Genes: Paraclostridium_bifermentans_ATCC_638__.RAST.CDS.77

9. nucleotide phosphatase, EC 2.4.2.1
   proton + Nicotinate + alpha-D-Ribose 1-phosphate ⇌ Nicotinate D-ribonucleoside + hydrogenphosphate  (cytoplasm)
   Genes: Paraclostridium_bifermentans_ATCC_638__.RAST.CDS.972 or Paraclostridium_bifermentans_ATCC_638__.RAST.CDS.1799 or Paraclostridium_bifermentans_ATCC_638__.RAST.CDS.2625

Genes: Paraclostridium_bifermentans_ATCC_638__.RAST.CDS.639, Paraclostridium_bifermentans_ATCC_638__.RAST.CDS.377, Paraclostridium_bifermentans_ATCC_638__.RAST.CDS.3139, Paraclostridium_bifermentans_ATCC_638__.RAST.CDS.2295, Paraclostridium_bifermentans_ATCC_638__.RAST.CDS.2077, Paraclostridium_bifermentans_ATCC_638__.RAST.CDS.714, Paraclostridium_bifermentans_ATCC_638__.RAST.CDS.77, Paraclostridium_bifermentans_ATCC_638__.RAST.CDS.972, Paraclostridium_bifermentans_ATCC_638__.RAST.CDS.1799, Paraclostridium_bifermentans_ATCC_638__.RAST.CDS.2625

Subsystem: NAD metabolism